S27_minglc_871_04-11-2021 (andreas-wagner-uzh/community-assembly-2022), a genome-scale metabolic model of an organism or community that the file does not name: subsystems with one or two reactions
The model file names no subsystems; reactions are grouped by the subsystem or pathway that their identifiers have in BiGG, VMH, KEGG or MetaCyc, so a group may be only a fragment of its pathway.

Steroid biosynthesis
1. Presqualene diphosphate:farnesyl-diphosphate farnesyltransferase
   NADPH + H+ + Presqualene diphosphate -> NADP + PPi + Supraene  (cytosol)

D-Alanine metabolism
1. D-Alanine:2-oxoglutarate aminotransferase
   2-Oxoglutarate + D-Alanine <-> Pyruvate + glu-D  (cytosol)

Toluene degradation
1. 3-Cresol,NADPH:oxogen oxidoreductase (2-hydroxylating)
   NADPH + O2 + H+ + m-Cresol -> H2O + NADP + 3-Methylcatechol  (cytosol)

Porphyrin and chlorophyll metabolism
1. Porphobilinogen ammonia-lyase (polymerizing)
   H2O + 4 ppbng -> 4 NH3 + Hydroxymethylbilane  (cytosol)
2. Bilirubin:NAD+ oxidoreductase
   NADH + H+ + Biliverdin -> NAD + Bilirubin  (cytosol)

Valine, leucine and isoleucine biosynthesis
1. rxn05109
   H2O + Pyruvate + Acetyl-CoA -> CoA + D-Citramalate  (cytosol)
2. rxn00735
   NAD + D-erythro-3-Methylmalate -> NADH + CO2 + H+ + 2-Oxobutyrate  (cytosol)

Starch and sucrose metabolism
1. beta-D-Glucoside glucohydrolase
   H2O + CELB -> 2 beta-D-Glucose  (cytosol)
2. 1,4-beta-D-Glucan glucohydrolase
   H2O + CELB -> 2 D-Glucose  (cytosol)

gallate degradation II
1. rxn03050
   H2O + 4-Carboxy-2-hydroxy-cis,cis-muconate -> 4-Carboxy-4-hydroxy-2-oxoadipate  (cytosol)

propene degradation
1. (R)-2-hydroxypropyl-CoM:2-mercaptoethanesulfonate lyase
   2-(R)-Hydroxypropyl-CoM <-> CoM + (R)-1,2-Epoxypropane  (cytosol)

Streptomycin biosynthesis
1. 1D-myo-inositol-3-phosphate lyase (isomerizing)
   D-glucose-6-phosphate -> Inositol 3-phosphate  (cytosol)

Carbon fixation pathways in prokaryotes
1. rxn00286
   Succinyl-CoA + L-Malate <-> Succinate + Malyl-CoA  (cytosol)

2'-deoxymugineic acid phytosiderophore biosynthesis
1. 2'-deoxymugineic acid:NADP+ 3''-oxidoreductase
   NADP + 2'-Deoxymugineic acid <-> NADPH + H+ + 3''-Deamino-3''-oxonicotianamine  (cytosol)

Atrazine degradation
1. biuret amidohydrolase
   H2O + Biuret -> NH3 + Allophanate  (cytosol)

adenosylcobalamin biosynthesis II (aerobic)
1. S-adenosyl-L-methionine:uroporphyrinogen-III C-methyltransferase
   S-Adenosyl-L-methionine + UroporphyrinogenIII <-> S-Adenosyl-homocysteine + Precorrin 1  (cytosol)
2. S-adenosyl-L-methionine:precorrin-1 C-methyltransferase
   S-Adenosyl-L-methionine + Precorrin 1 <-> S-Adenosyl-homocysteine + dscl  (cytosol)

Thiamine metabolism
1. thiamin phosphatase, extracellular
   H2O + thmmp -> Phosphate + thm  (cytosol)
2. ATP:thiamin pyrophosphotransferase
   ATP + thm -> AMP + TPP  (cytosol)

Ubiquinone and other terpenoid-quinone biosynthesis
1. 4-hydroxycinnamate formation
   HPL -> H2O + 4-Coumarate  (cytosol)
2. rxn03394
   NADPH + O2 + H+ + 2-Octaprenylphenol -> H2O + NADP + 2-Octaprenyl-6-hydroxyphenol  (cytosol)

Insect hormone biosynthesis
1. rxn11527
   NADH + H+ + 3-Dehydroecdysone -> NAD + Ecdysone  (cytosol)

Taurine and hypotaurine metabolism
1. 3-Sulfino-L-alanine carboxy-lyase
   3sala -> CO2 + Hypotaurine  (cytosol)

L-arginine degradation XI
1. rxn02327
   urea + 2-Oxo-5-aminovalerate <-> H2O + 2-Oxo-5-guanidinopentanoate  (cytosol)

pyruvate fermentation to ethanol II
1. Pyruvate carboxy-lyase
   Pyruvate <-> CO2 + Acetaldehyde  (cytosol)

TCA cycle IV (2-oxoglutarate decarboxylase)
1. 2-Oxoglutarate carboxy-lyase
   2-Oxoglutarate <-> CO2 + 4-Oxobutanoate  (cytosol)

glycolate and glyoxylate degradation III
1. erythro-3-hydroxy-Ls-aspartate ammonia-lyase
   erythro-3-Hydroxy-L-aspartate <-> NH3 + Oxaloacetate  (cytosol)

Inositol phosphate metabolism
1. rxn12147
   H2O + DKDI -> 5-Deoxy glucuronic acid  (cytosol)

L-lysine degradation IX
1. L-Lysine:pyruvate aminotransferase
   Pyruvate + L-Lysine <-> L-Alanine + Allysine  (cytosol)

Polyketide sugar unit biosynthesis
1. rxn03807
   dTDP-4-oxo-6-deoxy-D-glucose <-> H2O + dTDP-3,4-dioxo-2,6-dideoxy-D-glucose  (cytosol)

Carbon fixation in photosynthetic organisms
1. Sedoheptulose 1,7-bisphosphate 1-phosphohydrolase
   H2O + s17bp -> Phosphate + s7p  (cytosol)
2. D-Fructose-6-phosphate D-erythrose-4-phosphate-lyase
   Phosphate + D-fructose-6-phosphate -> H2O + actp + D-Erythrose4-phosphate  (cytosol)

aurone biosynthesis
1. 2',3,4,4',6'-pentahydroxychalcone:oxygen oxidoreductase
   O2 + 2 Eriodictyol chalcone <-> 2 H2O + 2 Aureusidin  (cytosol)

L-glutamate degradation V (via hydroxyglutarate)
1. (S)-alpha-hydroxyglutarate dehydrogenase
   NAD + 2-Hydroxyglutarate <-> NADH + 2-Oxoglutarate + H+  (cytosol)

S-methyl-5-thio-alpha-D-ribose 1-phosphate degradation II
1. O-Acetyl-L-homoserine acetate-lyase (adding methanethiol)
   MTTL + O-Acetyl-L-homoserine <-> Acetate + L-Methionine  (cytosol)

iron reduction and absorption
1. NADH:Fe2+ oxidoreductase
   NAD + H+ + 2 Fe2+ <-> NADH + 2 fe3  (cytosol)

Glutathione metabolism
1. rxn12048
   TSH + Dehydroascorbate -> L-Ascorbate + TSST  (cytosol)

Chloroalkane and chloroalkene degradation
1. ethylene oxide hydrolase
   H2O + Ethylene oxide -> 1,2-Ethanediol  (cytosol)

Fatty acid elongation
1. trans-Tetradec-2-enoyl-CoA reductase
   NADPH + H+ + (2E)-Tetradecenoyl-CoA -> NADP + tdcoa  (cytosol)
2. trans-Dec-2-enoyl-CoA reductase
   NADPH + H+ + (2E)-Decenoyl-CoA -> NADP + Decanoyl-CoA  (cytosol)

Butirosin and neomycin biosynthesis
1. FMNH2:NAD+ oxidoreductase
   NAD + fmnh2 <-> NADH + fmn + H+  (cytosol)
2. FMNH2:NADP+ oxidoreductase
   NADP + fmnh2 <-> NADPH + fmn + H+  (cytosol)

Citrate cycle (TCA cycle)
1. Succinate:CoA ligase (GDP-forming)
   CoA + Succinate + ITP <-> Phosphate + Succinyl-CoA + IDP  (cytosol)

Chlorocyclohexane and chlorobenzene degradation
1. Benzene-1,2,4-triol:oxygen 1,2-oxidoreductase (decyclizing)
   O2 + Hydroxyquinol -> Maleylacetate  (cytosol)
2. rxn03560
   O2 + Quinol -> 4-Hydroxymuconic semialdehyde  (cytosol)

glycolysis V (Pyrococcus)
1. ADP:D-glucose 6-phosphotransferase
   ADP + D-Glucose <-> AMP + D-glucose-6-phosphate  (cytosol)

cinchona alkaloids biosynthesis
1. rxn12135
   Corynantheal <-> 2 H+ + Cinchoninone  (cytosol)

4-hydroxyphenylacetate degradation
1. 5-Oxopent-3-ene-1,2,5-tricarboxylate carboxy-lyase
   5-Carboxy-2-oxohept-3-enedioate <-> CO2 + 2-Oxohept-3-enedioate  (cytosol)

Carotenoid biosynthesis
1. rxn07648
   beta-Isorenieratene -> 4 H+ + Isorenieratene  (cytosol)
2. zeaxanthin,NADH:oxygen oxidoreductase
   NADH + O2 + H+ + Antheraxanthin -> H2O + NAD + Violaxanthin  (cytosol)

Phosphonate and phosphinate metabolism
1. 2-Phosphonoacetaldehyde phosphonohydrolase
   H2O + Phosphonoacetaldehyde -> Phosphate + Acetaldehyde  (cytosol)

Polycyclic aromatic hydrocarbon degradation
1. (3Z)-4-(2-carboxyphenyl)-2-oxobut-3-enoate 2-formylbenzoate-lyase
   H2O + cis-2'-Carboxybenzalpyruvate -> Pyruvate + o-Formylbenzoic acid  (cytosol)

hydrogen oxidation III (anaerobic, NADP)
1. hydrogen:NADP+ oxidoreductase
   NADP + H2 <-> NADPH + H+  (cytosol)

mannitol biosynthesis
1. D-mannitol-1-phosphate:NADP+ 6-oxidoreductase
   NADP + mnl1p <-> NADPH + H+ + man6p  (cytosol)

DDT degradation
1. rxn03565
   H2O + DDOH <-> 4 H+ + DDA  (cytosol)

conversion of succinate to propanoate
1. Methylmalonyl-CoA carboxy-lyase
   Methylmalonyl-CoA <-> CO2 + Propionyl-CoA  (cytosol)

superpathway of hexitol degradation (bacteria)
1. D-Mannitol-1-phosphate:NAD+ 5-oxidoreductase
   NAD + mnl1p <-> NADH + H+ + 6-O-phosphonato-beta-D-fructofuranose  (cytosol)

Valine, leucine and isoleucine degradation
1. L-leucine:NAD+ oxidoreductase(deaminating)
   H2O + NAD + L-Leucine <-> NADH + NH3 + H+ + 4mop  (cytosol)

sulfur oxidation II (Fe+3-dependent)
1. R08677
   GSH + S <-> S-Sulfanylglutathione  (cytosol)

Fluorobenzoate degradation
1. D-Fructose:NADP+ 5-oxidoreductase
   NADP + fru <-> NADPH + H+ + 5-Dehydro-D-fructose  (cytosol)

Isoflavonoid biosynthesis
1. naringenin,NADPH:oxygen oxidoreductase (isoflavanone-forming)
   NADPH + O2 + H+ + Naringenin -> H2O + NADP + 2-Hydroxy-2,3-dihydrogenistein  (cytosol)

L-idonate degradation
1. D-Gluconate:NAD+ 5-oxidoreductase
   NAD + glcn <-> NADH + H+ + 5dglcn  (cytosol)

Biosynthesis of vancomycin group antibiotics
1. rxn11674
   O2 + p-hydroxyphenylpyruvate -> CO2 + (S)-4-Hydroxymandelate  (cytosol)